Vitamin B2 metabolism in Escherichia coli KTE15
Subsystem of AGORA2 Escherichia coli KTE15, a genome-scale metabolic model of Escherichia coli KTE15, version 2.01. It holds 16 reactions and 24 genes.

1. 3,4-Dihydroxy-2-butanone-4-phosphate synthase, EC 4.1.99.12
   D-ribulose 5-phosphate(2-) => 3,4-dihydroxy-2-butanone 4-phosphate + Formate + H+  (cytosol)
   Genes: 1169334.3.3062_6.peg

2. riboflavin synthase, EC 2.5.1.9
   4-(1-D-Ribitylamino)-5-aminouracil + 3,4-dihydroxy-2-butanone 4-phosphate => 6,7-Dimethyl-8-(1-D-ribityl)lumazine + 2 H2O + phosphate  (cytosol)
   Genes: 1169334.3.192_8.peg

3. riboflavin synthase, EC 2.5.1.9
   2 6,7-Dimethyl-8-(1-D-ribityl)lumazine => 4-(1-D-Ribitylamino)-5-aminouracil + Riboflavin  (cytosol)
   Genes: 1169334.3.1526_10.peg

4. CTP:riboflavin 5-phosphotransferase
   CTP + Riboflavin <=> CDP + FMN + H+  (cytosol)
   Genes: WP_001296434.1

5. Acid Phosphatase (FMN), EC 3.1.3.2
   FMN + H2O => phosphate + Riboflavin  (cytosol)
   Genes: WP_000114251.1

6. Riboflavin Kinase, EC 2.7.1.26
   ATP + Riboflavin => ADP + FMN + H+  (cytosol)
   Genes: 1169334.3.4928_19_17.peg

7. FMN Adenylyltransferase, EC 2.7.7.2
   ATP + FMN + H+ => FAD + Diphosphate  (cytosol)
   Genes: 1169334.3.4928_19_17.peg

8. FMN reductase, EC 1.5.1.29
   FMN + H+ + NADH => Reduced FMN + NAD+  (cytosol)
   Genes: WCU_RS20600 or WP_001179443.1 or WP_001028095.1

9. diaminohydroxyphosphoribosylaminopryrimidine deaminase (25drapp), EC 3.5.4.26
   2,5-Diamino-6-(ribosylamino)-4-(3H)-pyrimidinone 5-phosphate + H2O + H+ => 5-Amino-6-(5-phosphoribosylamino)uracil + Ammonium  (cytosol)
   Genes: 1169334.3.191_2_5.peg

10. 5-amino-6-(5-phosphoribosylamino)uracil reductase, EC 1.1.1.193
   5-Amino-6-(5-phosphoribosylamino)uracil + H+ + NADPH => 5-Amino-6-(5-phosphoribitylamino)uracil + NADP+  (cytosol)
   Genes: 1169334.3.191_2_5.peg

11. pyrimidine phosphatase, EC 3.1.3.-
   5-Amino-6-(5-phosphoribitylamino)uracil + H2O => 4-(1-D-Ribitylamino)-5-aminouracil + phosphate  (cytosol)
   Genes: WP_001350296.1

12. Ferroxidase, EC 1.16.3.1
   4 Fe2+ + 4 H+ + O2 => 4 Fe3+ + 2 H2O  (cytosol)
   Genes: WCU_RS21225

13. GTP cyclohydrolase II, EC 3.5.4.25
   GTP + 3 H2O => 2,5-Diamino-6-hydroxy-4-(5-phosphoribosylamino)-pyrimidine + Formate + 2 H+ + Diphosphate  (cytosol)
   Genes: 1169334.3.1224.peg

14. diaminohydroxyphosphoribosylaminopyrimidine deaminase, EC 3.5.4.26
   2,5-Diamino-6-hydroxy-4-(5-phosphoribosylamino)-pyrimidine + H2O + H+ => 5-Amino-6-(5-phosphoribosylamino)uracil + Ammonium  (cytosol)
   Genes: (WCU_RS23255 and WCU_RS23255) or (WP_000012245.1 or WCU_RS10665)

15. GTP diphosphokinase, EC 2.7.6.5
   ATP + GTP => AMP + Guanosine 3-diphosphate 5-triphosphate + H+  (cytosol)
   Genes: WCU_RS11190 or WCU_RS05945 or WP_000226815.1

16. 5-Nucleotidase (dTMP), EC 3.1.3.35, 3.1.3.5, 3.1.3.89
   H2O + NMN => phosphate + N-Ribosylnicotinamide  (cytosol)
   Genes: (WCU_RS04415 or WCU_RS04410 or WCU_RS22930 or WCU_RS04400) or WCU_RS03755